One subsystem of Path2Models BMID000000142449, a genome-scale metabolic model of Staphylococcus aureus subsp. aureus HO 5096 0412: 1 reaction and 6 genes.
The model assigns no subsystems; reactions are grouped by the KEGG pathway of their KEGG reaction, so a group may be only a fragment of its pathway. Arrows are two-way because the pipeline did not curate directions.

1. Acetyl-CoA:carbon-dioxide ligase (ADP-forming), EC 6.4.1.2
   H(+) + malonyl-CoA(5-) + ADP + phosphate ⇌ acetyl-CoA(4-) + ATP + bicarbonate  (intracellular)
   Genes: SAEMRSA15_14470 or SAEMRSA15_14480 or SAEMRSA15_15240 or SAEMRSA15_15250 or SAEMRSA15_16090 or SAEMRSA15_16100

Subsystem: Tetracycline biosynthesis